One subsystem of Path2Models BMID000000141183, a genome-scale metabolic model of Francisella sp. (strain TX077308): 24 reactions and 43 genes.
The model assigns no subsystems; reactions are grouped by the KEGG pathway of their KEGG reaction, so a group may be only a fragment of its pathway. Arrows are two-way because the pipeline did not curate directions.

1. Succinate:CoA ligase (ADP-forming), EC 6.2.1.4, 6.2.1.5
   ADP + phosphate + succinyl-CoA(5-) <-> CoA + succinate(2-) + ATP  (intracellular)
   Genes: F7308_1746 or F7308_1747

2. Succinate:(acceptor) oxidoreductase, EC 1.3.5.1, 1.3.99.1
   H(+) + succinate(2-) + FAD <-> H(+) + FADH2 + fumarate(2-)  (intracellular)
   Genes: F7308_0571 or F7308_0573 or F7308_0574 or F7308_0575

3. (S)-malate hydro-lyase (fumarate-forming), EC 4.2.1.2
   H2O + fumarate(2-) <-> (S)-malate  (intracellular)
   Genes: F7308_0212 or F7308_0361 or MetaCyc_GHZ6_213_MONOMER or MetaCyc_GHZ6_364_MONOMER

4. (S)-malate:NAD+ oxidoreductase, EC 1.1.1.299, 1.1.1.37, 1.1.1.38
   H(+) + NADH(2-) + oxaloacetate <-> NAD(+) + (S)-malate  (intracellular)
   Genes: F7308_1265 or MetaCyc_GHZ6_1299_MONOMER

5. succinyl-CoA:malate CoA-transferase, EC 2.8.3.-
   succinyl-CoA(5-) + (S)-malate <-> (S)-malyl-CoA + succinate(2-)  (intracellular)
   Genes: F7308_1746 or F7308_1747

6. (S)-3-Hydroxybutanoyl-CoA:NAD+ oxidoreductase, EC 1.1.1.157, 1.1.1.211, 1.1.1.35
   H(+) + NADH(2-) + acetoacetyl-CoA(4-) <-> (S)-3-hydroxybutanoyl-CoA(4-) + NAD(+)  (intracellular)
   Genes: F7308_0833

7. 5-methyltetrahydrofolate:NAD+ oxidoreductase, EC 1.5.1.20
   H(+) + NADH(2-) + (6R)-5,10-methylenetetrahydrofolate <-> 5-methyltetrahydrofolate(2-) + NAD(+)  (intracellular)

8. isocitrate hydro-lyase (cis-aconitate-forming), EC 4.2.1.3
   H2O + cis-aconitate(3-) <-> isocitrate(3-)  (intracellular)
   Genes: F7308_0597

9. Isocitrate:NADP+ oxidoreductase (decarboxylating), EC 1.1.1.42
   CO(2) + 2-oxoglutarate + NADPH <-> NADP(+) + isocitrate(3-)  (intracellular)
   Genes: F7308_0837

10. 3-oxopropanoate:NADP+ oxidoreductase (CoA-malonylating), EC 1.2.1.-, 1.2.1.18, 1.2.1.75
   H(+) + malonyl-CoA(5-) + NADPH <-> CoA + 3-oxopropanoate + NADP(+)  (intracellular)
   Genes: F7308_1668

11. 5,10-methylenetetrahydrofolate:NADP+ oxidoreductase, EC 1.5.1.5
   (6R)-5,10-methylenetetrahydrofolate + NADP(+) <-> (6R)-5,10-methenyltetrahydrofolate + NADPH  (intracellular)
   Genes: F7308_0431 or MetaCyc_GHZ6_435_MONOMER

12. 5,10-Methenyltetrahydrofolate 5-hydrolase (decyclizing), EC 3.5.4.9, 6.3.4.3
   H2O + (6R)-5,10-methenyltetrahydrofolate <-> H(+) + 10-formyltetrahydrofolate(2-)  (intracellular)
   Genes: F7308_0431 or MetaCyc_GHZ6_435_MONOMER

13. Formate:tetrahydrofolate ligase (ADP-forming), EC 3.5.4.9, 6.3.4.3
   ATP + formate + (6S)-5,6,7,8-tetrahydrofolate <-> 10-formyltetrahydrofolate(2-) + ADP + phosphate  (intracellular)
   Genes: F7308_0170 or F7308_0434 or F7308_1930 or MetaCyc_GHZ6_435_MONOMER

14. citrate hydro-lyase (cis-aconitate-forming), EC 4.2.1.3, 4.2.1.4
   H2O + cis-aconitate(3-) <-> citrate  (intracellular)
   Genes: F7308_0597 or MetaCyc_GHZ6_609_MONOMER

15. acetyl-CoA:oxaloacetate C-acetyltransferase [(pro-S)-carboxymethyl-forming, ADP-phosphorylating], EC 2.3.3.8, 4.1.3.6
   CoA + citrate + ATP <-> acetyl-CoA(4-) + oxaloacetate + ADP + phosphate  (intracellular)
   Genes: F7308_0570

16. Acetate:CoA ligase (AMP-forming), EC 6.2.1.1
   diphosphate(3-) + AMP + acetyl-CoA(4-) <-> CoA + acetate + ATP  (intracellular)
   Genes: F7308_1512 or MetaCyc_GHZ6_1546_MONOMER

17. ATP:acetate phosphotransferase, EC 2.7.2.1, 2.7.2.15
   acetyl phosphate(2-) + ADP <-> acetate + ATP  (intracellular)
   Genes: F7308_0115 or MetaCyc_GHZ6_115_MONOMER

18. acetyl-CoA:phosphate acetyltransferase, EC 2.3.1.8
   CoA + acetyl phosphate(2-) <-> acetyl-CoA(4-) + phosphate  (intracellular)
   Genes: F7308_0116 or MetaCyc_GHZ6_116_MONOMER

19. Acetyl-CoA:carbon-dioxide ligase (ADP-forming), EC 6.4.1.2
   H(+) + malonyl-CoA(5-) + ADP + phosphate <-> acetyl-CoA(4-) + ATP + bicarbonate  (intracellular)
   Genes: F7308_0275 or F7308_0731 or F7308_1776 or F7308_1777

20. pyruvate:ferredoxin 2-oxidoreductase (CoA-acetylating), EC 1.2.7.-, 1.2.7.1
   H(+) + CO(2) + reduced ferredoxin + acetyl-CoA(4-) <-> CoA + oxidized ferredoxin + pyruvate  (intracellular)
   Genes: F7308_0782 or F7308_0784 or F7308_0785

21. 2-oxoglutarate:ferredoxin oxidoreductase (decarboxylating), EC 1.2.7.3
   2 H(+) + CO(2) + 2 reduced ferredoxin + succinyl-CoA(5-) <-> CoA + 2 oxidized ferredoxin + 2-oxoglutarate  (intracellular)
   Genes: F7308_0576 or F7308_0577 or F7308_0785

22. ATP:pyruvate,phosphate phosphotransferase, EC 2.7.9.1
   pyruvate + ATP + phosphate <-> H(+) + diphosphate(3-) + AMP + phosphoenolpyruvate  (intracellular)
   Genes: F7308_0052 or MetaCyc_GHZ6_52_MONOMER

23. phosphate:oxaloacetate carboxy-lyase (adding phosphate;phosphoenolpyruvate-forming), EC 4.1.1.31
   H(+) + oxaloacetate + phosphate <-> CO(2) + H2O + phosphoenolpyruvate  (intracellular)
   Genes: F7308_0203 or F7308_1796

24. ATP:pyruvate,water phosphotransferase, EC 2.7.9.2
   H2O + pyruvate + ATP <-> 2 H(+) + AMP + phosphoenolpyruvate + phosphate  (intracellular)
   Genes: F7308_0996 or MetaCyc_GHZ6_52_MONOMER

Subsystem: Carbon fixation pathways in prokaryotes